SRR9206140.asm1 (Gibbons-Lab/2021_microbiome_course_data): Iron uptake and metabolism
Organism: an organism or community that the file does not name
8 reactions and 3 genes.
The model file names no subsystems; reactions are grouped by the subsystem or pathway that their identifiers have in BiGG, VMH, KEGG or MetaCyc, so a group may be only a fragment of its pathway.

- Carboxymycobactin T (R=8 carbon, final carbon is carboxyl group) [cytosol] + H+ [periplasm] => Carboxymycobactin T (R=8 carbon, final carbon is carboxyl group) [periplasm] + H+ [cytosol]. Carboxymycobactin secretion  to periplasm, no gene assigned.
- Carboxymycobactin T (R=8 carbon, final carbon is carboxyl group) [periplasm] + H+ [periplasm] => Carboxymycobactin T (R=8 carbon, final carbon is carboxyl group) [extracellular space] + H+ [cytosol]. Carboxymycobactin secretion  to extracellular, no gene assigned.
- ATP [cytosol] + Fe(III)dicitrate [periplasm] + H2O [cytosol] => ADP [cytosol] + Fe(III)dicitrate [cytosol] + H+ [cytosol] + Phosphate [cytosol]. Iron transport from ferric dicitrate via ABC system  periplasm, encoded by k141_66_21 and k141_66_68.
- 2 Citrate + Iron (Fe3+) <=> Fe(III)dicitrate in the cytosol. Ferric dicitrate chelation, spontaneous (no gene).
- Ferrypyoverdine P putida KT2440 specific [extracellular space] + H+ [periplasm] => Ferrypyoverdine P putida KT2440 specific [periplasm] + H+ [cytosol]. Ferrypioverdine  Pputida specific  Ton dependent transport, no gene assigned.
- 2 Ferrypyoverdine P putida KT2440 specific + Reduced pyrroloquinoline-quinone <=> 2 Fe2+ + 2 H+ + Pyrroloquinoline-quinone + 2 Pyoverdine P putida specific in the periplasm. Ferrypyoverdine  dissociation reduction  Pputida specific, no gene assigned.
- ATP [cytosol] + H2O [cytosol] + Pyoverdine P putida specific [periplasm] => ADP [cytosol] + H+ [cytosol] + Phosphate [cytosol] + Pyoverdine P putida specific [extracellular space]. Pyoverdine export system, encoded by k141_130_75.
- Iron (Fe3+) + Pyoverdine P putida specific <=> Ferrypyoverdine P putida KT2440 specific in the extracellular space. Ferripyoverdine complex formation  P putida KT2440 specific, spontaneous (no gene).